One subsystem of AGORA2 Escherichia coli 10 0821, a genome-scale metabolic model of Escherichia coli 10 0821, version 2.01: 1140 reactions (part 2 of 5).

213. Glucuronate transport in via proton symport N-(4-Hydroxyphenyl)Propanamide Glucuronide (AM5 Glucuronide), periplasmatic
   N-(4-Hydroxyphenyl)Propanamide Glucuronide (AM5 Glucuronide) [periplasm] + H+ [periplasm] → N-(4-Hydroxyphenyl)Propanamide Glucuronide (AM5 Glucuronide) [cytosol] + H+ [cytosol]

214. beta-glucuronidase reaction product export N-(4-Hydroxyphenyl)Propanamide (AM5), periplasmatic
   N-(4-Hydroxyphenyl)Propanamide (AM5) [cytosol] → N-(4-Hydroxyphenyl)Propanamide (AM5) [periplasm]

215. N-(4-Hydroxyphenyl)Propanamide (AM5) diffusion extracellular to periplasm
   N-(4-Hydroxyphenyl)Propanamide (AM5) [extracellular space] ⇌ N-(4-Hydroxyphenyl)Propanamide (AM5) [periplasm]

216. Desmethylnoralfentanil Glucuronide (AM6 Glucuronide) diffusion extracellular to periplasm
   Desmethylnoralfentanil Glucuronide (AM6 Glucuronide) [extracellular space] ⇌ Desmethylnoralfentanil Glucuronide (AM6 Glucuronide) [periplasm]

217. Glucuronate transport in via proton symport Desmethylnoralfentanil Glucuronide (AM6 Glucuronide), periplasmatic
   Desmethylnoralfentanil Glucuronide (AM6 Glucuronide) [periplasm] + H+ [periplasm] → Desmethylnoralfentanil Glucuronide (AM6 Glucuronide) [cytosol] + H+ [cytosol]

218. beta-glucuronidase reaction product export Desmethylnoralfentanil (AM6), periplasmatic
   Desmethylnoralfentanil (AM6) [cytosol] → Desmethylnoralfentanil (AM6) [periplasm]

219. Desmethylnoralfentanil (AM6) diffusion extracellular to periplasm
   Desmethylnoralfentanil (AM6) [extracellular space] ⇌ Desmethylnoralfentanil (AM6) [periplasm]

220. Carboxylamiodarone Glucuronide (M19) diffusion extracellular to periplasm
   Carboxylamiodarone Glucuronide (M19) [extracellular space] ⇌ Carboxylamiodarone Glucuronide (M19) [periplasm]

221. Glucuronate transport in via proton symport Carboxylamiodarone Glucuronide (M19), periplasmatic
   Carboxylamiodarone Glucuronide (M19) [periplasm] + H+ [periplasm] → Carboxylamiodarone Glucuronide (M19) [cytosol] + H+ [cytosol]

222. beta-glucuronidase reaction product export Carboxylamiodarone (M12), periplasmatic
   Carboxylamiodarone (M12) [cytosol] → Carboxylamiodarone (M12) [periplasm]

223. Carboxylamiodarone (M12) diffusion extracellular to periplasm
   Carboxylamiodarone (M12) [extracellular space] ⇌ Carboxylamiodarone (M12) [periplasm]

224. Amiodarone Glucuronide (M16) diffusion extracellular to periplasm
   Amiodarone Glucuronide (M16) [extracellular space] ⇌ Amiodarone Glucuronide (M16) [periplasm]

225. Glucuronate transport in via proton symport Amiodarone Glucuronide (M16), periplasmatic
   Amiodarone Glucuronide (M16) [periplasm] + H+ [periplasm] → Amiodarone Glucuronide (M16) [cytosol] + H+ [cytosol]

226. beta-glucuronidase reaction product export Amiodarone, periplasmatic
   Amiodarone [cytosol] → Amiodarone [periplasm]

227. Amiodarone diffusion extracellular to periplasm
   Amiodarone [extracellular space] ⇌ Amiodarone [periplasm]

228. Amantadine M6 Glucuronide diffusion extracellular to periplasm
   Amantadine M6 Glucuronide [extracellular space] ⇌ Amantadine M6 Glucuronide [periplasm]

229. Glucuronate transport in via proton symport Amantadine M6 Glucuronide, periplasmatic
   Amantadine M6 Glucuronide [periplasm] + H+ [periplasm] → Amantadine M6 Glucuronide [cytosol] + H+ [cytosol]

230. beta-glucuronidase reaction product export Oxidation Product Of M3 M6, periplasmatic
   Oxidation Product Of M3 M6 [cytosol] → Oxidation Product Of M3 M6 [periplasm]

231. Oxidation Product Of M3 M6 diffusion extracellular to periplasm
   Oxidation Product Of M3 M6 [extracellular space] ⇌ Oxidation Product Of M3 M6 [periplasm]

232. 4-Aminobenzoylglycine Glucuronide diffusion extracellular to periplasm
   4-Aminobenzoylglycine Glucuronide [extracellular space] ⇌ 4-Aminobenzoylglycine Glucuronide [periplasm]

233. Glucuronate transport in via proton symport 4-Aminobenzoylglycine Glucuronide, periplasmatic
   4-Aminobenzoylglycine Glucuronide [periplasm] + H+ [periplasm] → 4-Aminobenzoylglycine Glucuronide [cytosol] + H+ [cytosol]

234. beta-glucuronidase reaction product export 4-Aminobenzoylglycine, periplasmatic
   4-Aminobenzoylglycine [cytosol] → 4-Aminobenzoylglycine [periplasm]

235. 4-Aminobenzoylglycine diffusion extracellular to periplasm
   4-Aminobenzoylglycine [extracellular space] ⇌ 4-Aminobenzoylglycine [periplasm]

236. 7-Amino Nitrozepam diffusion extracellular to periplasm
   7-Amino Nitrozepam [extracellular space] ⇌ 7-Amino Nitrozepam [periplasm]

237. L-arabinose diffusion extracellular to periplasm
   L-arabinose [extracellular space] ⇌ L-arabinose [periplasm]

238. L-arabinose transport via ABC system, periplasmatic, EC 3.6.3.17
   L-arabinose [periplasm] + ATP [cytosol] + H2O [cytosol] → ADP [cytosol] + L-arabinose [cytosol] + H+ [cytosol] + phosphate [cytosol]

239. L-arabinose transport via proton symport, periplasmatic
   L-arabinose [periplasm] + H+ [periplasm] ⇌ L-arabinose [cytosol] + H+ [cytosol]

240. Arbutin diffusion extracellular to periplasm
   Arbutin [extracellular space] ⇌ Arbutin [periplasm]

241. arbutin transport via PEP:Pyr PTS, periplasmatic
   Arbutin [periplasm] + Phosphoenolpyruvate [cytosol] → Arbutin 6-phosphate [cytosol] + Pyruvate [cytosol]

242. L-arginine diffusion extracellular to periplasm
   L-arginine [extracellular space] ⇌ L-arginine [periplasm]

243. Y+Lat2 Utilized Transport, periplasmatic
   L-arginine [periplasm] + Ornithine [cytosol] ⇌ L-arginine [cytosol] + Ornithine [periplasm]

244. ornithine transport via ABC system, periplasmatic, EC 3.6.3.21
   ATP [cytosol] + H2O [cytosol] + Ornithine [periplasm] → ADP [cytosol] + H+ [cytosol] + Ornithine [cytosol] + phosphate [cytosol]

245. putrescine/ornithine antiporter, periplasmatic
   Ornithine [cytosol] + Putrescine [periplasm] ⇌ Ornithine [periplasm] + Putrescine [cytosol]

246. Ornithine diffusion extracellular to periplasm
   Ornithine [extracellular space] ⇌ Ornithine [periplasm]

247. putrescine excretion (cytosol to extracellular), periplasmatic
   Putrescine [cytosol] → Putrescine [periplasm]

248. Putrescine-ABC transport, periplasmatic, EC 3.6.3.31
   ATP [cytosol] + H2O [cytosol] + Putrescine [periplasm] → ADP [cytosol] + H+ [cytosol] + phosphate [cytosol] + Putrescine [cytosol]

249. putrescine transport in via proton symport, periplasmatic
   H+ [periplasm] + Putrescine [periplasm] → H+ [cytosol] + Putrescine [cytosol]

250. Putrescine diffusion extracellular to periplasm
   Putrescine [extracellular space] ⇌ Putrescine [periplasm]

251. L-asparagine diffusion extracellular to periplasm
   L-asparagine [extracellular space] ⇌ L-asparagine [periplasm]

252. L-asparagine reversible transport via proton symport, periplasmatic
   L-asparagine [periplasm] + H+ [periplasm] ⇌ L-asparagine [cytosol] + H+ [cytosol]

253. arsenite diffusion extracellular to periplasm
   arsenite [extracellular space] ⇌ arsenite [periplasm]

254. arsenite transport via diffusion, periplasmatic
   arsenite [periplasm] ⇌ arsenite [cytosol]

255. arsenate diffusion extracellular to periplasm
   arsenate [extracellular space] ⇌ arsenate [periplasm]

256. Arsenate transport via permease, periplasmatic
   arsenate [periplasm] ⇌ arsenate [cytosol]

257. L-aspartate diffusion extracellular to periplasm
   L-aspartate [extracellular space] ⇌ L-aspartate [periplasm]

258. L-aspartate transport via ABC system, periplasmatic, EC 3.6.3.21
   L-aspartate [periplasm] + ATP [cytosol] + H2O [cytosol] → ADP [cytosol] + L-aspartate [cytosol] + H+ [cytosol] + phosphate [cytosol]

259. Aspartate transport via proton symport (2 H) irreversible, periplasmatic
   L-aspartate [periplasm] + 2 H+ [periplasm] → L-aspartate [cytosol] + 2 H+ [cytosol]

260. L-asparate transport via proton symport (3 H), periplasmatic
   L-aspartate [periplasm] + 3 H+ [periplasm] → L-aspartate [cytosol] + 3 H+ [cytosol]

261. beta-glucuronidase reaction product export atorvastatin-acid, periplasmatic
   atorvastatin-acid [cytosol] → atorvastatin-acid [periplasm]

262. atorvastatin-acid diffusion extracellular to periplasm
   atorvastatin-acid [extracellular space] ⇌ atorvastatin-acid [periplasm]

263. atorvastatin-acyl-glucuronide / G2 diffusion extracellular to periplasm
   atorvastatin-acyl-glucuronide / G2 [extracellular space] ⇌ atorvastatin-acyl-glucuronide / G2 [periplasm]

264. Glucuronate transport in via proton symport atorvastatin-acyl-glucuronide / G2, periplasmatic
   atorvastatin-acyl-glucuronide / G2 [periplasm] + H+ [periplasm] → atorvastatin-acyl-glucuronide / G2 [cytosol] + H+ [cytosol]

265. atorvastatin-ether-glucuronide -G1 diffusion extracellular to periplasm
   atorvastatin-ether-glucuronide -G1 [extracellular space] ⇌ atorvastatin-ether-glucuronide -G1 [periplasm]

266. Glucuronate transport in via proton symport atorvastatin-ether-glucuronide -G1, periplasmatic
   atorvastatin-ether-glucuronide -G1 [periplasm] + H+ [periplasm] → atorvastatin-ether-glucuronide -G1 [cytosol] + H+ [cytosol]

267. atorvastatin-lactone-ether-glucuronide / G3 diffusion extracellular to periplasm
   atorvastatin-lactone-ether-glucuronide / G3 [extracellular space] ⇌ atorvastatin-lactone-ether-glucuronide / G3 [periplasm]

268. Glucuronate transport in via proton symport atorvastatin-lactone-ether-glucuronide / G3, periplasmatic
   atorvastatin-lactone-ether-glucuronide / G3 [periplasm] + H+ [periplasm] → atorvastatin-lactone-ether-glucuronide / G3 [cytosol] + H+ [cytosol]

269. beta-glucuronidase reaction product export atorvastatin-lactone, periplasmatic
   atorvastatin-lactone [cytosol] → atorvastatin-lactone [periplasm]

270. atorvastatin-lactone diffusion extracellular to periplasm
   atorvastatin-lactone [extracellular space] ⇌ atorvastatin-lactone [periplasm]

271. Bis-(P-Hydroxy-Phenyl)-Pyridyl-2-Methane Glucuronide diffusion extracellular to periplasm
   Bis-(P-Hydroxy-Phenyl)-Pyridyl-2-Methane Glucuronide [extracellular space] ⇌ Bis-(P-Hydroxy-Phenyl)-Pyridyl-2-Methane Glucuronide [periplasm]

272. Glucuronate transport in via proton symport Bis-(P-Hydroxy-Phenyl)-Pyridyl-2-Methane Glucuronide, periplasmatic
   Bis-(P-Hydroxy-Phenyl)-Pyridyl-2-Methane Glucuronide [periplasm] + H+ [periplasm] → Bis-(P-Hydroxy-Phenyl)-Pyridyl-2-Methane Glucuronide [cytosol] + H+ [cytosol]

273. beta-glucuronidase reaction product export (Bis-(P-Hydroxyphenyl)-Pyridyl-2-Methane, periplasmatic
   (Bis-(P-Hydroxyphenyl)-Pyridyl-2-Methane [cytosol] → (Bis-(P-Hydroxyphenyl)-Pyridyl-2-Methane [periplasm]

274. (Bis-(P-Hydroxyphenyl)-Pyridyl-2-Methane diffusion extracellular to periplasm
   (Bis-(P-Hydroxyphenyl)-Pyridyl-2-Methane [extracellular space] ⇌ (Bis-(P-Hydroxyphenyl)-Pyridyl-2-Methane [periplasm]

275. beta-glucuronidase reaction product export BILR 355, periplasmatic
   BILR 355 [cytosol] → BILR 355 [periplasm]

276. BILR 355 diffusion extracellular to periplasm
   BILR 355 [extracellular space] ⇌ BILR 355 [periplasm]

277. BILR M10 diffusion extracellular to periplasm
   BILR M10 [extracellular space] ⇌ BILR M10 [periplasm]

278. Glucuronate transport in via proton symport BILR M10, periplasmatic
   BILR M10 [periplasm] + H+ [periplasm] → BILR M10 [cytosol] + H+ [cytosol]

279. BILR M12 diffusion extracellular to periplasm
   BILR M12 [extracellular space] ⇌ BILR M12 [periplasm]

280. Glucuronate transport in via proton symport BILR M12, periplasmatic
   BILR M12 [periplasm] + H+ [periplasm] → BILR M12 [cytosol] + H+ [cytosol]

281. beta-glucuronidase reaction product export BILR M14, periplasmatic
   BILR M14 [cytosol] → BILR M14 [periplasm]

282. BILR M14 diffusion extracellular to periplasm
   BILR M14 [extracellular space] ⇌ BILR M14 [periplasm]

283. BILR M15 diffusion extracellular to periplasm
   BILR M15 [extracellular space] ⇌ BILR M15 [periplasm]

284. Glucuronate transport in via proton symport BILR M15, periplasmatic
   BILR M15 [periplasm] + H+ [periplasm] → BILR M15 [cytosol] + H+ [cytosol]

285. BILR M16 diffusion extracellular to periplasm
   BILR M16 [extracellular space] ⇌ BILR M16 [periplasm]

286. Glucuronate transport in via proton symport BILR M16, periplasmatic
   BILR M16 [periplasm] + H+ [periplasm] → BILR M16 [cytosol] + H+ [cytosol]

287. beta-glucuronidase reaction product export BILR M7, periplasmatic
   BILR M7 [cytosol] → BILR M7 [periplasm]

288. BILR M7 diffusion extracellular to periplasm
   BILR M7 [extracellular space] ⇌ BILR M7 [periplasm]

289. Bosentan Glucuronide diffusion extracellular to periplasm
   Bosentan Glucuronide [extracellular space] ⇌ Bosentan Glucuronide [periplasm]

290. Glucuronate transport in via proton symport Bosentan Glucuronide, periplasmatic
   Bosentan Glucuronide [periplasm] + H+ [periplasm] → Bosentan Glucuronide [cytosol] + H+ [cytosol]

291. beta-glucuronidase reaction product export Bosentan, periplasmatic
   Bosentan [cytosol] → Bosentan [periplasm]

292. Bosentan diffusion extracellular to periplasm
   Bosentan [extracellular space] ⇌ Bosentan [periplasm]

293. Biotin diffusion extracellular to periplasm
   Biotin [extracellular space] ⇌ Biotin [periplasm]

294. Biotin uptake via permease (reversible), periplasmatic
   Biotin [periplasm] ⇌ Biotin [cytosol]

295. butanesulfonate diffusion extracellular to periplasm
   butanesulfonate [extracellular space] ⇌ butanesulfonate [periplasm]

296. butanesulfonate transport via ABC system, periplasmatic
   ATP [cytosol] + butanesulfonate [periplasm] + H2O [cytosol] → ADP [cytosol] + butanesulfonate [cytosol] + H+ [cytosol] + phosphate [cytosol]

297. Benzamide transport via proton symport, periplasm
   Benzamide [periplasm] + H+ [periplasm] ⇌ Benzamide [cytosol] + H+ [cytosol]

298. Benzoic Acid Glucuronide diffusion extracellular to periplasm
   Benzoic Acid Glucuronide [extracellular space] ⇌ Benzoic Acid Glucuronide [periplasm]

299. Glucuronate transport in via proton symport Benzoic Acid Glucuronide, periplasmatic
   Benzoic Acid Glucuronide [periplasm] + H+ [periplasm] → Benzoic Acid Glucuronide [cytosol] + H+ [cytosol]

300. beta-glucuronidase reaction product export Benzoate, periplasmatic
   benzoate [cytosol] → benzoate [periplasm]

301. benzoate diffusion extracellular to periplasm
   benzoate [extracellular space] ⇌ benzoate [periplasm]

302. chenodeoxycholate diffusion extracellular to periplasm
   chenodeoxycholate [extracellular space] ⇌ chenodeoxycholate [periplasm]

303. Bile acid transport, chenodeoxycholate, periplasmatic
   chenodeoxycholate [periplasm] + H+ [periplasm] ⇌ chenodeoxycholate [cytosol] + H+ [cytosol]

304. calcium(2+) diffusion extracellular to periplasm, EC 3.6.3.8
   calcium(2+) [extracellular space] ⇌ calcium(2+) [periplasm]

305. Calcium transport via proton antiport, irreversible, periplasmatic
   calcium(2+) [periplasm] + H+ [cytosol] → calcium(2+) [cytosol] + H+ [periplasm]

306. S-carboxy ibuprofen glucuronide diffusion extracellular to periplasm
   S-carboxy ibuprofen glucuronide [extracellular space] ⇌ S-carboxy ibuprofen glucuronide [periplasm]

307. Glucuronate transport in via proton symport (in),S-carboxy ibuprofen glucuronide, periplasmatic
   S-carboxy ibuprofen glucuronide [periplasm] + H+ [periplasm] → S-carboxy ibuprofen glucuronide [cytosol] + H+ [cytosol]

308. beta-glucuronidase reaction product export,S-carboxy ibuprofen, periplasmatic
   S-carboxy ibuprofen [cytosol] → S-carboxy ibuprofen [periplasm]

309. S-carboxy ibuprofen diffusion extracellular to periplasm
   S-carboxy ibuprofen [extracellular space] ⇌ S-carboxy ibuprofen [periplasm]

310. Cob(I)alamin diffusion extracellular to periplasm
   Cob(I)alamin [extracellular space] ⇌ Cob(I)alamin [periplasm]

311. Cob(1)alamin transport via ABC system, periplasmatic, EC 3.6.3.33
   ATP [cytosol] + Cob(I)alamin [periplasm] + H2O [cytosol] → ADP [cytosol] + Cob(I)alamin [cytosol] + H+ [cytosol] + phosphate [cytosol]

312. Cobalamin secretion, periplasmatic
   Cob(I)alamin [cytosol] → Cob(I)alamin [periplasm]

313. Cob(II)alamin diffusion extracellular to periplasm
   Cob(II)alamin [extracellular space] ⇌ Cob(II)alamin [periplasm]

314. Cob(II)alamin transport via ABC system, periplasmatic
   ATP [cytosol] + Cob(II)alamin [periplasm] + H2O [cytosol] → ADP [cytosol] + Cob(II)alamin [cytosol] + H+ [cytosol] + phosphate [cytosol]

315. Carbamazepine Glucuronide diffusion extracellular to periplasm
   Carbamazepine Glucuronide [extracellular space] ⇌ Carbamazepine Glucuronide [periplasm]

316. Glucuronate transport in via proton symport Carbamazepine Glucuronide, periplasmatic
   Carbamazepine Glucuronide [periplasm] + H+ [periplasm] → Carbamazepine Glucuronide [cytosol] + H+ [cytosol]

317. beta-glucuronidase reaction product export Carbamazepine, periplasmatic
   Carbamazepine [cytosol] → Carbamazepine [periplasm]

318. Carbamazepine diffusion extracellular to periplasm
   Carbamazepine [extracellular space] ⇌ Carbamazepine [periplasm]

319. cadmium transport out via ABC system, periplasmatic
   ATP [cytosol] + Cadmium [cytosol] + H2O [cytosol] → ADP [cytosol] + Cadmium [periplasm] + H+ [cytosol] + phosphate [cytosol]

320. Cadmium diffusion extracellular to periplasm
   Cadmium [extracellular space] ⇌ Cadmium [periplasm]

321. CD6168 Glucuronide diffusion extracellular to periplasm
   CD6168 Glucuronide [extracellular space] ⇌ CD6168 Glucuronide [periplasm]

322. Glucuronate transport in via proton symport CD6168 Glucuronide, periplasmatic
   CD6168 Glucuronide [periplasm] + H+ [periplasm] → CD6168 Glucuronide [cytosol] + H+ [cytosol]

323. beta-glucuronidase reaction product export CD6168, periplasmatic
   CD6168 [cytosol] → CD6168 [periplasm]

324. CD6168 diffusion extracellular to periplasm
   CD6168 [extracellular space] ⇌ CD6168 [periplasm]

325. L-cysteinylglycine diffusion extracellular to periplasm
   L-cysteinylglycine [extracellular space] ⇌ L-cysteinylglycine [periplasm]

326. L-cysteinylglycine transport via ABC system, periplasmatic
   ATP [cytosol] + L-cysteinylglycine [periplasm] + H2O [cytosol] → ADP [cytosol] + L-cysteinylglycine [cytosol] + H+ [cytosol] + phosphate [cytosol]

327. Chloramphenicol 3-Glucuronide diffusion extracellular to periplasm
   Chloramphenicol 3-Glucuronide [extracellular space] ⇌ Chloramphenicol 3-Glucuronide [periplasm]

328. Glucuronate transport in via proton symport Chloramphenicol 3-Glucuronide, periplasmatic
   Chloramphenicol 3-Glucuronide [periplasm] + H+ [periplasm] → Chloramphenicol 3-Glucuronide [cytosol] + H+ [cytosol]

329. beta-glucuronidase reaction product export Chloramphenicol, periplasmatic
   Chloramphenicol [cytosol] → Chloramphenicol [periplasm]

330. Chloramphenicol diffusion extracellular to periplasm
   Chloramphenicol [extracellular space] ⇌ Chloramphenicol [periplasm]

331. Cholate diffusion extracellular to periplasm
   Cholate [extracellular space] ⇌ Cholate [periplasm]

332. Bile acid transport, cholate, periplasmatic
   Cholate [periplasm] + H+ [periplasm] ⇌ Cholate [cytosol] + H+ [cytosol]

333. Choline diffusion extracellular to periplasm
   Choline [extracellular space] ⇌ Choline [periplasm]

334. choline transport via proton symport, reversible, periplasmatic
   Choline [periplasm] + H+ [periplasm] ⇌ Choline [cytosol] + H+ [cytosol]

335. Citrate diffusion extracellular to periplasm
   Citrate [extracellular space] ⇌ Citrate [periplasm]

336. Citrate transport via succinate antiport, periplasmatic
   Citrate [periplasm] + Succinate [cytosol] ⇌ Citrate [cytosol] + Succinate [periplasm]

337. succinate transport via proton symport (2 H), periplasmatic
   2 H+ [periplasm] + Succinate [periplasm] → 2 H+ [cytosol] + Succinate [cytosol]

338. Succinate transport via diffusion, periplasmatic
   Succinate [cytosol] ⇌ Succinate [periplasm]

339. Succintate transport via proton symport (3 H), periplasmatic
   3 H+ [periplasm] + Succinate [periplasm] → 3 H+ [cytosol] + Succinate [cytosol]

340. Succinate diffusion extracellular to periplasm
   Succinate [extracellular space] ⇌ Succinate [periplasm]

341. Carboxycelecoxib Glucuronide diffusion extracellular to periplasm
   Carboxycelecoxib Glucuronide [extracellular space] ⇌ Carboxycelecoxib Glucuronide [periplasm]

342. Glucuronate transport in via proton symport Carboxycelecoxib Glucuronide, periplasmatic
   Carboxycelecoxib Glucuronide [periplasm] + H+ [periplasm] → Carboxycelecoxib Glucuronide [cytosol] + H+ [cytosol]

343. beta-glucuronidase reaction product export Carboxycelecoxib, periplasmatic
   Carboxycelecoxib [cytosol] → Carboxycelecoxib [periplasm]

344. Carboxycelecoxib diffusion extracellular to periplasm
   Carboxycelecoxib [extracellular space] ⇌ Carboxycelecoxib [periplasm]

345. Celecoxib Glucuronide diffusion extracellular to periplasm
   Celecoxib Glucuronide [extracellular space] ⇌ Celecoxib Glucuronide [periplasm]

346. Glucuronate transport in via proton symport Celecoxib Glucuronide, periplasmatic
   Celecoxib Glucuronide [periplasm] + H+ [periplasm] → Celecoxib Glucuronide [cytosol] + H+ [cytosol]

347. beta-glucuronidase reaction product export Celecoxib, periplasmatic
   Celecoxib [cytosol] → Celecoxib [periplasm]

348. Celecoxib diffusion extracellular to periplasm
   Celecoxib [extracellular space] ⇌ Celecoxib [periplasm]

349. beta-glucuronidase reaction product export Clopidogrel Carboxylic Acid, periplasmatic
   Clopidogrel Carboxylic Acid [cytosol] → Clopidogrel Carboxylic Acid [periplasm]

350. Clopidogrel Carboxylic Acid diffusion extracellular to periplasm
   Clopidogrel Carboxylic Acid [extracellular space] ⇌ Clopidogrel Carboxylic Acid [periplasm]

351. Clopidogrel Acyl-Beta-D-Glucuronide diffusion extracellular to periplasm
   Clopidogrel Acyl-Beta-D-Glucuronide [extracellular space] ⇌ Clopidogrel Acyl-Beta-D-Glucuronide [periplasm]

352. Glucuronate transport in via proton symport Clopidogrel Acyl-Beta-D-Glucuronide, periplasmatic
   Clopidogrel Acyl-Beta-D-Glucuronide [periplasm] + H+ [periplasm] → Clopidogrel Acyl-Beta-D-Glucuronide [cytosol] + H+ [cytosol]

353. Chloride diffusion extracellular to periplasm
   Chloride [extracellular space] ⇌ Chloride [periplasm]

354. Major Facilitator(MFS) TCDB:2.A.1.14.6, periplasmatic
   Chloride [periplasm] ⇌ Chloride [cytosol]

355. carbon dioxide diffusion extracellular to periplasm
   CO2 [extracellular space] ⇌ CO2 [periplasm]

356. CO2 Transporter via Diffusion, periplasmatic
   CO2 [periplasm] ⇌ CO2 [cytosol]

357. Co2+ diffusion extracellular to periplasm
   Co2+ [extracellular space] ⇌ Co2+ [periplasm]

358. cobalt transport in/out via permease (no H+), periplasmatic
   Co2+ [cytosol] ⇌ Co2+ [periplasm]

359. L-Carnitine diffusion extracellular to periplasm
   L-Carnitine [extracellular space] ⇌ L-Carnitine [periplasm]

360. Carnitine/butyrobetaine antiporter, periplasmatic
   L-Carnitine [periplasm] + gamma-butyrobetaine [cytosol] ⇌ L-Carnitine [cytosol] + gamma-butyrobetaine [periplasm]

361. gamma-butyrobetaine diffusion extracellular to periplasm
   gamma-butyrobetaine [extracellular space] ⇌ gamma-butyrobetaine [periplasm]

362. beta-glucuronidase reaction product export cerivastatin-M1, periplasmatic
   cerivastatin-M1 [cytosol] → cerivastatin-M1 [periplasm]

363. cerivastatin-M1 diffusion extracellular to periplasm
   cerivastatin-M1 [extracellular space] ⇌ cerivastatin-M1 [periplasm]

364. beta-glucuronidase reaction product export cerivastatin-M23, periplasmatic
   cerivastatin-M23 [cytosol] → cerivastatin-M23 [periplasm]

365. cerivastatin-M23 diffusion extracellular to periplasm
   cerivastatin-M23 [extracellular space] ⇌ cerivastatin-M23 [periplasm]

366. cytosine diffusion extracellular to periplasm
   cytosine [extracellular space] ⇌ cytosine [periplasm]

367. cytosine transport in via proton symport, periplasmatic
   cytosine [periplasm] + H+ [periplasm] → cytosine [cytosol] + H+ [cytosol]

368. crotonobetaine diffusion extracellular to periplasm
   crotonobetaine [extracellular space] ⇌ crotonobetaine [periplasm]

369. Crotonobetaine transport, periplasmatic
   crotonobetaine [cytosol] → crotonobetaine [periplasm]

370. Cu2+ diffusion extracellular to periplasm
   Cu2+ [extracellular space] ⇌ Cu2+ [periplasm]

371. Copper transport via ABC system, periplasmatic
   ATP [cytosol] + Cu2+ [periplasm] + H2O [cytosol] → ADP [cytosol] + Cu2+ [cytosol] + H+ [cytosol] + phosphate [cytosol]

372. Copper export via ATPase, periplasmatic
   ATP [cytosol] + Cu2+ [cytosol] + H2O [cytosol] → ADP [cytosol] + Cu2+ [periplasm] + H+ [cytosol] + phosphate [cytosol]

373. cerivastatin-M1-glucuronide diffusion extracellular to periplasm
   cerivastatin-M1-glucuronide [extracellular space] ⇌ cerivastatin-M1-glucuronide [periplasm]

374. Glucuronate transport in via proton symport cerivastatin-M1-glucuronide, periplasmatic
   cerivastatin-M1-glucuronide [periplasm] + H+ [periplasm] → cerivastatin-M1-glucuronide [cytosol] + H+ [cytosol]

375. cerivastatin-M23-glucuronide diffusion extracellular to periplasm
   cerivastatin-M23-glucuronide [extracellular space] ⇌ cerivastatin-M23-glucuronide [periplasm]

376. Glucuronate transport in via proton symport cerivastatin-M23-glucuronide, periplasmatic
   cerivastatin-M23-glucuronide [periplasm] + H+ [periplasm] → cerivastatin-M23-glucuronide [cytosol] + H+ [cytosol]

377. Cyanate diffusion extracellular to periplasm
   Cyanate [extracellular space] ⇌ Cyanate [periplasm]

378. Cyanate transport via proton symport, periplasmatic
   Cyanate [periplasm] + H+ [periplasm] → Cyanate [cytosol] + H+ [cytosol]

379. Cytidine diffusion extracellular to periplasm
   Cytidine [extracellular space] ⇌ Cytidine [periplasm]

380. cytidine transport in via proton symport, periplasmatic
   Cytidine [periplasm] + H+ [periplasm] → Cytidine [cytosol] + H+ [cytosol]

381. Cytidine Transport in via Sodium Symport, periplasmatic
   Cytidine [periplasm] + Sodium [periplasm] → Cytidine [cytosol] + Sodium [cytosol]

382. Clonazepam diffusion extracellular to periplasm
   Clonazepam [extracellular space] ⇌ Clonazepam [periplasm]

383. Deaminated Amiodarone Glucuronide (M14) diffusion extracellular to periplasm
   Deaminated Amiodarone Glucuronide (M14) [extracellular space] ⇌ Deaminated Amiodarone Glucuronide (M14) [periplasm]

384. Glucuronate transport in via proton symport Deaminated Amiodarone Glucuronide (M14), periplasmatic
   Deaminated Amiodarone Glucuronide (M14) [periplasm] + H+ [periplasm] → Deaminated Amiodarone Glucuronide (M14) [cytosol] + H+ [cytosol]

385. beta-glucuronidase reaction product export Deaminated Amiodarone (M5), periplasmatic
   Deaminated Amiodarone (M5) [cytosol] → Deaminated Amiodarone (M5) [periplasm]

386. Deaminated Amiodarone (M5) diffusion extracellular to periplasm
   Deaminated Amiodarone (M5) [extracellular space] ⇌ Deaminated Amiodarone (M5) [periplasm]

387. 2-deoxyadenosine diffusion extracellular to periplasm
   2-deoxyadenosine [extracellular space] ⇌ 2-deoxyadenosine [periplasm]

388. deoxyadenosine transport in via proton symport reversible, periplasmatic
   2-deoxyadenosine [periplasm] + H+ [periplasm] ⇌ 2-deoxyadenosine [cytosol] + H+ [cytosol]

389. Diclofenac Acyl Glucuronide diffusion extracellular to periplasm
   Diclofenac Acyl Glucuronide [extracellular space] ⇌ Diclofenac Acyl Glucuronide [periplasm]

390. Glucuronate transport in via proton symport Diclofenac Acyl Glucuronide, periplasmatic
   Diclofenac Acyl Glucuronide [periplasm] + H+ [periplasm] → Diclofenac Acyl Glucuronide [cytosol] + H+ [cytosol]

391. beta-glucuronidase reaction product export Diclofenac, periplasmatic
   Diclofenac [cytosol] → Diclofenac [periplasm]

392. Diclofenac diffusion extracellular to periplasm
   Diclofenac [extracellular space] ⇌ Diclofenac [periplasm]

393. deoxycholic acid diffusion extracellular to periplasm
   deoxycholic acid [extracellular space] ⇌ deoxycholic acid [periplasm]

394. Deoxycytidine diffusion extracellular to periplasm
   Deoxycytidine [extracellular space] ⇌ Deoxycytidine [periplasm]

395. deoxycytidine transport in via proton symport reversible, periplasmatic
   Deoxycytidine [periplasm] + H+ [periplasm] ⇌ Deoxycytidine [cytosol] + H+ [cytosol]

396. Di-N-Desethylamiodarone Glucuronide Conjugate (DDEA_Glc)  diffusion extracellular to periplasm
   Di-N-Desethylamiodarone Glucuronide Conjugate (DDEA_Glc) [extracellular space] ⇌ Di-N-Desethylamiodarone Glucuronide Conjugate (DDEA_Glc) [periplasm]

397. Glucuronate transport in via proton symport Di-N-Desethylamiodarone Glucuronide Conjugate (DDEA_Glc), periplasmatic
   Di-N-Desethylamiodarone Glucuronide Conjugate (DDEA_Glc) [periplasm] + H+ [periplasm] → Di-N-Desethylamiodarone Glucuronide Conjugate (DDEA_Glc) [cytosol] + H+ [cytosol]

398. beta-glucuronidase reaction product export Di-N-Desethylamiodarone (DDEA), periplasmatic
   Di-N-Desethylamiodarone (DDEA) [cytosol] → Di-N-Desethylamiodarone (DDEA) [periplasm]

399. Di-N-Desethylamiodarone (DDEA)  diffusion extracellular to periplasm
   Di-N-Desethylamiodarone (DDEA) [extracellular space] ⇌ Di-N-Desethylamiodarone (DDEA) [periplasm]

400. Desmethylastemozole Glucuronide diffusion extracellular to periplasm
   Desmethylastemozole Glucuronide [extracellular space] ⇌ Desmethylastemozole Glucuronide [periplasm]

401. Glucuronate transport in via proton symport Desmethylastemozole Glucuronide, periplasmatic
   Desmethylastemozole Glucuronide [periplasm] + H+ [periplasm] → Desmethylastemozole Glucuronide [cytosol] + H+ [cytosol]

402. beta-glucuronidase reaction product export Desmethylastemizole, periplasmatic
   Desmethylastemizole [cytosol] → Desmethylastemizole [periplasm]

403. Desmethylastemizole diffusion extracellular to periplasm
   Desmethylastemizole [extracellular space] ⇌ Desmethylastemizole [periplasm]

404. Gemcitabine diffusion extracellular to periplasm
   Gemcitabine [extracellular space] ⇌ Gemcitabine [periplasm]

405. Cytidine Deaminase (Gemcitabine), periplasmatic
   Gemcitabine + H2O + H+ → 2,2-Difluorodeoxyuridine + Ammonium  (periplasm)

406. 2,2-Difluorodeoxyuridine diffusion extracellular to periplasm
   2,2-Difluorodeoxyuridine [extracellular space] ⇌ 2,2-Difluorodeoxyuridine [periplasm]

407. glycochenodeoxycholate diffusion extracellular to periplasm
   glycochenodeoxycholate [extracellular space] ⇌ glycochenodeoxycholate [periplasm]

408. Deoxyguanosine diffusion extracellular to periplasm
   Deoxyguanosine [extracellular space] ⇌ Deoxyguanosine [periplasm]

409. deoxyguanosine transport in via proton symport, periplasmatic
   Deoxyguanosine [periplasm] + H+ [periplasm] → Deoxyguanosine [cytosol] + H+ [cytosol]

410. 2,3-dihydroxicinnamic acid diffusion extracellular to periplasm
   2,3-dihydroxicinnamic acid [extracellular space] ⇌ 2,3-dihydroxicinnamic acid [periplasm]

411. 2,3-dihydroxicinnamic acid transport in via proton symport reversible, periplasmatic
   2,3-dihydroxicinnamic acid [periplasm] + H+ [periplasm] ⇌ 2,3-dihydroxicinnamic acid [cytosol] + H+ [cytosol]

412. 3-(2,3-Dihydroxyphenyl)propanoate diffusion extracellular to periplasm
   3-(2,3-Dihydroxyphenyl)propanoate [extracellular space] ⇌ 3-(2,3-Dihydroxyphenyl)propanoate [periplasm]

413. 3-(2,3-Dihydroxyphenyl)propanoate transport in via proton symport reversible, periplasmatic
   3-(2,3-Dihydroxyphenyl)propanoate [periplasm] + H+ [periplasm] ⇌ 3-(2,3-Dihydroxyphenyl)propanoate [cytosol] + H+ [cytosol]

414. Digoxin 16-Glucuronide diffusion extracellular to periplasm
   Digoxin 16-Glucuronide [extracellular space] ⇌ Digoxin 16-Glucuronide [periplasm]

415. Glucuronate transport in via proton symport Digoxin 16-Glucuronide, periplasmatic
   Digoxin 16-Glucuronide [periplasm] + H+ [periplasm] → Digoxin 16-Glucuronide [cytosol] + H+ [cytosol]

416. beta-glucuronidase reaction product export Digoxin, periplasmatic
   Digoxin [cytosol] → Digoxin [periplasm]

417. Digoxin diffusion extracellular to periplasm
   Digoxin [extracellular space] ⇌ Digoxin [periplasm]

418. Deoxyinosine diffusion extracellular to periplasm
   Deoxyinosine [extracellular space] ⇌ Deoxyinosine [periplasm]

419. deoxyinosine transport in via proton symport, periplasmatic
   Deoxyinosine [periplasm] + H+ [periplasm] → Deoxyinosine [cytosol] + H+ [cytosol]

420. Deleobuvir Glucuronide diffusion extracellular to periplasm
   Deleobuvir Glucuronide [extracellular space] ⇌ Deleobuvir Glucuronide [periplasm]

421. Glucuronate transport in via proton symport Deleobuvir Glucuronide, periplasmatic
   Deleobuvir Glucuronide [periplasm] + H+ [periplasm] → Deleobuvir Glucuronide [cytosol] + H+ [cytosol]

422. beta-glucuronidase reaction product export Deleobuvir, periplasmatic
   Deleobuvir [cytosol] → Deleobuvir [periplasm]

423. Deleobuvir diffusion extracellular to periplasm
   Deleobuvir [extracellular space] ⇌ Deleobuvir [periplasm]

424. Dimethylamine diffusion extracellular to periplasm
   Dimethylamine [extracellular space] ⇌ Dimethylamine [periplasm]

425. Dimethylamine transport via proton symport, reversible, periplasmatic
   Dimethylamine [periplasm] + H+ [periplasm] ⇌ Dimethylamine [cytosol] + H+ [cytosol]

426. Dimethyl sulfoxide diffusion extracellular to periplasm
   Dimethyl sulfoxide [extracellular space] ⇌ Dimethyl sulfoxide [periplasm]

427. Dimethyl sulfide diffusion extracellular to periplasm
   Dimethyl sulfide [extracellular space] ⇌ Dimethyl sulfide [periplasm]

428. beta-glucuronidase reaction product export 5-O-Desmethyl Donepezil, periplasmatic
   5-O-Desmethyl Donepezil [cytosol] → 5-O-Desmethyl Donepezil [periplasm]

429. 5-O-Desmethyl Donepezil diffusion extracellular to periplasm
   5-O-Desmethyl Donepezil [extracellular space] ⇌ 5-O-Desmethyl Donepezil [periplasm]

430. beta-glucuronidase reaction product export 6-O-Desmethyldonepezil, periplasmatic
   6-O-Desmethyldonepezil [cytosol] → 6-O-Desmethyldonepezil [periplasm]

431. 6-O-Desmethyldonepezil diffusion extracellular to periplasm
   6-O-Desmethyldonepezil [extracellular space] ⇌ 6-O-Desmethyldonepezil [periplasm]

432. Donepezil Metabolite M11 diffusion extracellular to periplasm
   Donepezil Metabolite M11 [extracellular space] ⇌ Donepezil Metabolite M11 [periplasm]

433. Glucuronate transport in via proton symport Donepezil Metabolite M11, periplasmatic
   Donepezil Metabolite M11 [periplasm] + H+ [periplasm] → Donepezil Metabolite M11 [cytosol] + H+ [cytosol]

434. Donepezil Metabolite M12 diffusion extracellular to periplasm
   Donepezil Metabolite M12 [extracellular space] ⇌ Donepezil Metabolite M12 [periplasm]

435. Glucuronate transport in via proton symport Donepezil Metabolite M12, periplasmatic
   Donepezil Metabolite M12 [periplasm] + H+ [periplasm] → Donepezil Metabolite M12 [cytosol] + H+ [cytosol]

436. Donepezil Metabolite M13 diffusion extracellular to periplasm
   Donepezil Metabolite M13 [extracellular space] ⇌ Donepezil Metabolite M13 [periplasm]

437. Glucuronate transport in via proton symport Donepezil Metabolite M13, periplasmatic
   Donepezil Metabolite M13 [periplasm] + H+ [periplasm] → Donepezil Metabolite M13 [cytosol] + H+ [cytosol]

438. Donepezil Metabolite M14 diffusion extracellular to periplasm
   Donepezil Metabolite M14 [extracellular space] ⇌ Donepezil Metabolite M14 [periplasm]

439. Glucuronate transport in via proton symport Donepezil Metabolite M14, periplasmatic
   Donepezil Metabolite M14 [periplasm] + H+ [periplasm] → Donepezil Metabolite M14 [cytosol] + H+ [cytosol]

440. beta-glucuronidase reaction product export Donepezil Metabolite M9, periplasmatic
   Donepezil Metabolite M9 [cytosol] → Donepezil Metabolite M9 [periplasm]

441. Donepezil Metabolite M9 diffusion extracellular to periplasm
   Donepezil Metabolite M9 [extracellular space] ⇌ Donepezil Metabolite M9 [periplasm]

442. Etravarine Dihydroxylated Glucuronide diffusion extracellular to periplasm
   Etravarine Dihydroxylated Glucuronide [extracellular space] ⇌ Etravarine Dihydroxylated Glucuronide [periplasm]

443. Glucuronate transport in via proton symport Etravarine Dihydroxylated Glucuronide, periplasmatic
   Etravarine Dihydroxylated Glucuronide [periplasm] + H+ [periplasm] → Etravarine Dihydroxylated Glucuronide [cytosol] + H+ [cytosol]

444. beta-glucuronidase reaction product export Etravarine Dihydroxylated (M4  M5  M6), periplasmatic
   Etravarine Dihydroxylated (M4, M5, M6) [cytosol] → Etravarine Dihydroxylated (M4, M5, M6) [periplasm]

445. Etravarine Dihydroxylated (M4, M5, M6) diffusion extracellular to periplasm
   Etravarine Dihydroxylated (M4, M5, M6) [extracellular space] ⇌ Etravarine Dihydroxylated (M4, M5, M6) [periplasm]

446. Dihydroxyvoriconazole Glucuronide diffusion extracellular to periplasm
   Dihydroxyvoriconazole Glucuronide [extracellular space] ⇌ Dihydroxyvoriconazole Glucuronide [periplasm]

447. Glucuronate transport in via proton symport Dihydroxyvoriconazole Glucuronide, periplasmatic
   Dihydroxyvoriconazole Glucuronide [periplasm] + H+ [periplasm] → Dihydroxyvoriconazole Glucuronide [cytosol] + H+ [cytosol]

448. beta-glucuronidase reaction product export Dihydroxyvoriconazole, periplasmatic
   Dihydroxyvoriconazole [cytosol] → Dihydroxyvoriconazole [periplasm]

Subsystem: Transport, periplasmatic